One subsystem of filtered-Reactions.tbl (DriesClose/Validation-PaRMMoSaHN), a genome-scale metabolic model of an organism or community that the file does not name: 8 reactions and 9 genes.

1. (S)-Lactate:NAD+ oxidoreductase, EC 1.1.1.27
   NAD + L-Lactate <=> H+ + Pyruvate + NADH  (cytosol)
   Genes: MAHDIM_02510 or MAHDIM_02850 or MAHDIM_06440 or MAHDIM_07580

2. Pyruvate:carbon-dioxide ligase (ADP-forming), EC 6.4.1.1
   Pyruvate + ATP + H2CO3 => Phosphate + H+ + ADP + Oxaloacetate  (cytosol)
   Genes: MAHDIM_03765

3. 3-Mercaptolactate:NAD+ oxidoreductase, EC 1.1.1.27
   NAD + 3-Mercaptolactate <=> H+ + NADH + Mercaptopyruvate  (cytosol)
   Genes: MAHDIM_02510 or MAHDIM_02850 or MAHDIM_06440 or MAHDIM_07580

4. fumarate reductase, EC 1.3.5.4
   Fumarate + Menaquinol 8 => Succinate + Menaquinone 8  (cytosol)
   Genes: (MAHDIM_02485 or MAHDIM_07070 or MAHDIM_07075) and MAHDIM_06420

5. succinate dehydrogenase (menaquinol 7:0 proton), EC 1.3.5.4
   Fumarate [cytosol] + mql7 [extracellular space] <=> Succinate [cytosol] + Menaquinone 7 [extracellular space]
   Genes: (MAHDIM_02485 or MAHDIM_07070 or MAHDIM_07075) and MAHDIM_06420

6. fumarate reductase, EC 1.3.5.4
   Fumarate + 2-Demethylmenaquinol 8 => Succinate + 2-Demethylmenaquinone 8  (cytosol)
   Genes: (MAHDIM_02485 or MAHDIM_07070 or MAHDIM_07075) and MAHDIM_06420

7. fumarate reductase, EC 1.3.5.4
   Fumarate + Menaquinol6 => Succinate + Menaquinone6  (cytosol)
   Genes: (MAHDIM_02485 or MAHDIM_07070 or MAHDIM_07075) and MAHDIM_06420

8. succinate dehydrogenase (methylmenaquinol 7: 0proton), EC 1.3.5.4
   Fumarate [cytosol] + methymenaquinol 7 [extracellular space] => Succinate [cytosol] + methylmenaquinone 7 [extracellular space]
   Genes: (MAHDIM_02485 or MAHDIM_07070 or MAHDIM_07075) and MAHDIM_06420

Subsystem: PWY-8086-GS